Inositol phosphate metabolism in Enterococcus faecalis RM3817
Subsystem of AGORA2 Enterococcus faecalis RM3817, a genome-scale metabolic model of Enterococcus faecalis RM3817, version 2.01. It holds 9 reactions and 6 genes.

reaction | equation | compartment | EC | gene rule | PMID
Myo-Inositol 1-Phosphatase | H2O + 1D-myo-inositol 1-phosphate(2-) => myo-inositol + phosphate | cytosol | 3.1.3.25 | UO7_RS12660 | -
inositol 2 dehydrogenase | myo-inositol + NAD+ => 2-Inosose + H+ + NADH | cytosol | 1.1.1.18 | UO7_RS12110 | -
2-Inosose dehydratase | 2-Inosose => D-2,3-Diketo 4-deoxy-epi-inositol + H2O | cytosol | 4.2.1.44 | UO7_RS12105 | -
D-2,3-Diketo 4-deoxy-epi-inositol dehydratase | D-2,3-Diketo 4-deoxy-epi-inositol + H2O => 2-deoxy-5-keto-D-gluconic acid + H+ | cytosol | 3.7.1 | UO7_RS12130 | -
5-deoxy-glucuronate isomerase (EC 5.3.1.-) | 5-Deoxy glucuronic acid <=> 2-deoxy-5-keto-D-gluconic acid | cytosol | 5.3.1.30 | UO7_RS12125 | -
2-Deoxy-5-Keto-D-gluconate kinase | ATP + 2-deoxy-5-keto-D-gluconic acid => ADP + 6-phosphonato-5-dehydro-2-deoxy-D-gluconate(3-) + H+ | cytosol | 2.7.1.92 | UO7_RS12135 and UO7_RS12125 | -
D-2,3-Dikety 4-deoxy-epi-inisitol dehydratase | D-2,3-Diketo 4-deoxy-epi-inositol + H2O => 5-Deoxy glucuronic acid + H+ | cytosol | 3.7.1.22 | UO7_RS12130 | -
Myo-Inositol 3-Phosphatase | H2O + 1D-myo-inositol 3-phosphate(2-) => myo-inositol + phosphate | cytosol | 3.1.3.25 | UO7_RS12660 | -
Myo-Inositol 4-Phosphatase | H2O + 1D-myo-inositol 4-phosphate(2-) => myo-inositol + phosphate | cytosol | 3.1.3.25 | UO7_RS12660 | -